A KEGG organism pathway
Organism: Vibrio parahaemolyticus BB22OP (Prokaryotes > Bacteria > other Gammaproteobacteria > Vibrio) (part 2 of 2)
The steps and any description are KEGG's general ones. This genome's genes are matched to them by orthology.

## Reaction sequence 14
(2) [Lipoyl-carrier protein E2]-N6-octanoyl-L-lysine => Enzyme N6-(dihydrolipoyl)lysine. [Lipoyl-carrier protein E2]-N6-octanoyl-L-lysine + [Fe-S] cluster scaffold protein carrying a [4Fe-4S]2+ cluster + 2 S-Adenosyl-L-methionine + 2 Reduced [2Fe-2S] ferredoxin + 8 H+ <=> Enzyme N6-(dihydrolipoyl)lysine + [Fe-S] cluster scaffold protein + 2 Hydrogen sulfide + 4 Fe2+ + 2 L-Methionine + 2 5'-Deoxyadenosine + 2 Oxidized [2Fe-2S] ferredoxin (R12423, EC 2.8.1.8). Catalysed by lipoyl synthase: VPBB_0687.
(3) From the substrate of step 1: Octanoyl-[acp] => [Glycine cleavage system H]-N6-octanoyl-L-lysine. Octanoyl-[acp] + Glycine cleavage system H <=> [Glycine cleavage system H]-N6-octanoyl-L-lysine + Acyl-carrier protein (R12428, EC 2.3.1.181). Catalysed by lipoyl(octanoyl) transferase: VPBB_0688.
(4) [Glycine cleavage system H]-N6-octanoyl-L-lysine => Dihydrolipoylprotein. [Glycine cleavage system H]-N6-octanoyl-L-lysine + [Fe-S] cluster scaffold protein carrying a [4Fe-4S]2+ cluster + 2 S-Adenosyl-L-methionine + 2 Reduced [2Fe-2S] ferredoxin + 8 H+ <=> Dihydrolipoylprotein + [Fe-S] cluster scaffold protein + 2 Hydrogen sulfide + 4 Fe2+ + 2 L-Methionine + 2 5'-Deoxyadenosine + 2 Oxidized [2Fe-2S] ferredoxin (R12424, EC 2.8.1.8). Catalysed by lipoyl synthase: VPBB_0687.

## Reaction sequence 15
(1) L-Glutamate => gamma-L-Glutamyl-L-cysteine. ATP + L-Glutamate + L-Cysteine <=> ADP + Orthophosphate + gamma-L-Glutamyl-L-cysteine (R00894, EC 6.3.2.2). Catalysed by glutamate---cysteine ligase: VPBB_2361.
(2) gamma-L-Glutamyl-L-cysteine => Glutathione. ATP + gamma-L-Glutamyl-L-cysteine + Glycine <=> ADP + Orthophosphate + Glutathione (R00497, EC 6.3.2.3). Catalysed by glutathione synthase: VPBB_2431.

## Reaction sequence 16 (genes listed for only part of it)
(1) L-Glutamate => L-Glutamyl-tRNA(Glu). tRNA(Glu) + L-Glutamate + ATP <=> L-Glutamyl-tRNA(Glu) + Diphosphate + AMP (R05578, EC 6.1.1.17). Catalysed by glutamyl-tRNA synthetase: VPBB_0730.
(2) L-Glutamyl-tRNA(Glu) => (S)-4-Amino-5-oxopentanoate. L-Glutamyl-tRNA(Glu) + NADPH + H+ <=> (S)-4-Amino-5-oxopentanoate + tRNA(Glu) + NADP+ (R04109, EC 1.2.1.70). Catalysed by glutamyl-tRNA reductase: VPBB_0711.
(3) (S)-4-Amino-5-oxopentanoate => 5-Aminolevulinate. 5-Aminolevulinate <=> (S)-4-Amino-5-oxopentanoate (R02272, EC 5.4.3.8). Catalysed by glutamate-1-semialdehyde 2,1-aminomutase: VPBB_2300.
(4) 5-Aminolevulinate => Porphobilinogen. 2 5-Aminolevulinate <=> Porphobilinogen + 2 H2O (R00036, EC 4.2.1.24). Catalysed by porphobilinogen synthase: VPBB_0097.
(5) Porphobilinogen => Hydroxymethylbilane. 4 Porphobilinogen + H2O <=> Hydroxymethylbilane + 4 Ammonia (R00084, EC 2.5.1.61). Catalysed by hydroxymethylbilane synthase: VPBB_2825.
(6) Hydroxymethylbilane => Uroporphyrinogen III. Hydroxymethylbilane <=> Uroporphyrinogen III + H2O (R03165, EC 4.2.1.75). Catalysed by uroporphyrinogen-III synthase: VPBB_2826.
(7) Uroporphyrinogen III => Coproporphyrinogen III. Uroporphyrinogen III <=> Coproporphyrinogen III + 4 CO2 (R03197, EC 4.1.1.37). Catalysed by uroporphyrinogen decarboxylase: VPBB_2754.
(8) Coproporphyrinogen III => Protoporphyrinogen IX. Coproporphyrinogen III + Oxygen <=> Protoporphyrinogen IX + 2 CO2 + 2 H2O (R03220, EC 1.3.3.3). Catalysed by coproporphyrinogen III oxidase: VPBB_2866. Alternatively: Coproporphyrinogen III + 2 S-Adenosyl-L-methionine <=> Protoporphyrinogen IX + 2 CO2 + 2 L-Methionine + 2 5'-Deoxyadenosine (R06895, EC 1.3.98.3). Catalysed by oxygen-independent coproporphyrinogen III oxidase: VPBB_0105.
(9) Protoporphyrinogen IX => Protoporphyrin. Protoporphyrinogen IX + 3 Quinone <=> Protoporphyrin + 3 Hydroquinone (R09489, EC 1.3.5.3). Catalysed by menaquinone-dependent protoporphyrinogen oxidase: VPBB_0032.
(10) Protoporphyrin => Heme. Reaction R00310. No gene is listed for this step.

## Reaction sequence 17 (genes listed for only part of it)
(1) Malonyl-[acyl-carrier protein] => Malonyl-[acp] methyl ester. S-Adenosyl-L-methionine + Malonyl-[acyl-carrier protein] <=> S-Adenosyl-L-homocysteine + Malonyl-[acp] methyl ester (R09543, EC 2.1.1.197). Catalysed by malonyl-CoA O-methyltransferase: VPBB_1043.
(2) Malonyl-[acp] methyl ester => 3-Ketoglutaryl-[acp] methyl ester. Malonyl-[acp] methyl ester + Malonyl-[acyl-carrier protein] <=> 3-Ketoglutaryl-[acp] methyl ester + CO2 + Acyl-carrier protein (R10115, EC 2.3.1.179, 2.3.1.41). Catalysed by 3-oxoacyl-[acyl-carrier-protein] synthase I: VPBB_0843, VPBB_2013; 3-oxoacyl-[acyl-carrier-protein] synthase II: VPBB_0840, VPBB_1886.
(3) 3-Ketoglutaryl-[acp] methyl ester => 3-Hydroxyglutaryl-[acp] methyl ester. 3-Ketoglutaryl-[acp] methyl ester + NADPH + H+ <=> 3-Hydroxyglutaryl-[acp] methyl ester + NADP+ (R10116, EC 1.1.1.100). Catalysed by 3-oxoacyl-[acyl-carrier protein] reductase: VPBB_0841, VPBB_1888, VPBB_A0572, VPBB_A1020, VPBB_A1186.
(4) 3-Hydroxyglutaryl-[acp] methyl ester => Enoylglutaryl-[acp] methyl ester. 3-Hydroxyglutaryl-[acp] methyl ester <=> Enoylglutaryl-[acp] methyl ester + H2O (R10117, EC 4.2.1.59). Catalysed by 3-hydroxyacyl-[acyl-carrier-protein] dehydratase: VPBB_2123.
(5) Enoylglutaryl-[acp] methyl ester => Glutaryl-[acp] methyl ester. Reaction R10118. No gene is listed for this step.
(6) Glutaryl-[acp] methyl ester => 3-Ketopimeloyl-[acp] methyl ester. Glutaryl-[acp] methyl ester + Malonyl-[acyl-carrier protein] <=> 3-Ketopimeloyl-[acp] methyl ester + CO2 + Acyl-carrier protein (R10119, EC 2.3.1.179, 2.3.1.41). Catalysed by 3-oxoacyl-[acyl-carrier-protein] synthase I: VPBB_0843, VPBB_2013; 3-oxoacyl-[acyl-carrier-protein] synthase II: VPBB_0840, VPBB_1886.
(7) 3-Ketopimeloyl-[acp] methyl ester => 3-Hydroxypimeloyl-[acp] methyl ester. 3-Ketopimeloyl-[acp] methyl ester + NADPH + H+ <=> 3-Hydroxypimeloyl-[acp] methyl ester + NADP+ (R10120, EC 1.1.1.100). Catalysed by 3-oxoacyl-[acyl-carrier protein] reductase: VPBB_0841, VPBB_1888, VPBB_A0572, VPBB_A1020, VPBB_A1186.
(8) 3-Hydroxypimeloyl-[acp] methyl ester => Enoylpimeloyl-[acp] methyl ester. 3-Hydroxypimeloyl-[acp] methyl ester <=> Enoylpimeloyl-[acp] methyl ester + H2O (R10121, EC 4.2.1.59). Catalysed by 3-hydroxyacyl-[acyl-carrier-protein] dehydratase: VPBB_2123.
(9) Enoylpimeloyl-[acp] methyl ester => Pimeloyl-[acyl-carrier protein] methyl ester. Reaction R10122. No gene is listed for this step.
(10) Pimeloyl-[acyl-carrier protein] methyl ester => Pimeloyl-[acyl-carrier protein]. Pimeloyl-[acyl-carrier protein] methyl ester + H2O <=> Pimeloyl-[acyl-carrier protein] + Methanol (R09725, EC 3.1.1.85). Catalysed by pimeloyl-[acyl-carrier protein] methyl ester esterase: VPBB_0138.

## Reaction sequence 18 (genes listed for only part of it)
(1) Chorismate <=> 4-Hydroxybenzoate. 4-Hydroxybenzoate + Pyruvate <=> Chorismate (R01302, EC 4.1.3.40). Catalysed by chorismate lyase: VPBB_2787.
(2) 4-Hydroxybenzoate + all-trans-Polyprenyl diphosphate => 4-Hydroxy-3-polyprenylbenzoate. all-trans-Polyprenyl diphosphate + 4-Hydroxybenzoate <=> 4-Hydroxy-3-polyprenylbenzoate + Diphosphate (R05000, EC 2.5.1.39). Catalysed by 4-hydroxybenzoate polyprenyltransferase: VPBB_2786.
(3) 4-Hydroxy-3-polyprenylbenzoate => 2-Polyprenylphenol. 2-Polyprenylphenol + CO2 <=> 4-Hydroxy-3-polyprenylbenzoate (R04985, EC 4.1.1.98). Catalysed by 4-hydroxy-3-polyprenylbenzoate decarboxylase: VPBB_2831; flavin prenyltransferase: VPBB_0325.
(4) 2-Polyprenylphenol => 2-Polyprenyl-6-hydroxyphenol. 2-Polyprenylphenol + NADPH + H+ + Oxygen <=> 2-Polyprenyl-6-hydroxyphenol + NADP+ + H2O (R08768, EC 1.14.13.240). Catalysed by 2-polyprenylphenol 6-hydroxylase: VPBB_2407.
(5) 2-Polyprenyl-6-hydroxyphenol => 2-Polyprenyl-6-methoxyphenol. Reaction R08769. No gene is listed for this step.
(6) 2-Polyprenyl-6-methoxyphenol => 2-Methoxy-6-all-trans-polyprenyl-1,4-benzoquinol. 2-Polyprenyl-6-methoxyphenol + Oxygen <=> 2-Methoxy-6-all-trans-polyprenyl-1,4-benzoquinol + H2O (R12658, EC 1.14.13.-). Catalysed by 2-octaprenyl-6-methoxyphenol hydroxylase: VPBB_2408.
(7) 2-Methoxy-6-all-trans-polyprenyl-1,4-benzoquinol => 5-Methoxy-2-methyl-3-(all-trans-polyprenyl)benzene-1,4-diol. S-Adenosyl-L-methionine + 2-Methoxy-6-all-trans-polyprenyl-1,4-benzoquinol <=> S-Adenosyl-L-homocysteine + 5-Methoxy-2-methyl-3-(all-trans-polyprenyl)benzene-1,4-diol (R09737, EC 2.1.1.201). Catalysed by demethylmenaquinone methyltransferase / 2-methoxy-6-polyprenyl-1,4-benzoquinol methylase: VPBB_0090.
(8) 5-Methoxy-2-methyl-3-(all-trans-polyprenyl)benzene-1,4-diol => 3-Demethylubiquinol. 5-Methoxy-2-methyl-3-(all-trans-polyprenyl)benzene-1,4-diol + Reduced acceptor + Oxygen <=> 3-Demethylubiquinol + Acceptor + H2O (R12067, EC 1.14.99.60). Catalysed by 3-demethoxyubiquinol 3-hydroxylase: VPBB_0705.
(9) 3-Demethylubiquinol => Ubiquinol. Reaction R12657. No gene is listed for this step.

## Reaction sequence 19 (genes listed for only part of it)
(1) L-Glutamyl-tRNA(Glu) => (S)-4-Amino-5-oxopentanoate. Reaction R04109 (VPBB_0711), as in step 2 of reaction sequence 16.
(2) (S)-4-Amino-5-oxopentanoate => 5-Aminolevulinate. Reaction R02272 (VPBB_2300), as in step 3 of reaction sequence 16.
(3) 5-Aminolevulinate => Porphobilinogen. Reaction R00036 (VPBB_0097), as in step 4 of reaction sequence 16.
(4) Porphobilinogen => Hydroxymethylbilane. Reaction R00084 (VPBB_2825), as in step 5 of reaction sequence 16.
(5) Hydroxymethylbilane => Uroporphyrinogen III. Reaction R03165 (VPBB_2826), as in step 6 of reaction sequence 16.
(6) Uroporphyrinogen III => Precorrin 2. 2 S-Adenosyl-L-methionine + Uroporphyrinogen III <=> 2 S-Adenosyl-L-homocysteine + Precorrin 2 (R03194, EC 2.1.1.107). Catalysed by uroporphyrin-III C-methyltransferase: VPBB_0304, VPBB_A0896, VPBB_A0968; uroporphyrin-III C-methyltransferase: VPBB_2827.
(7) Precorrin 2 => Sirohydrochlorin. Precorrin 2 + NAD+ <=> Sirohydrochlorin + NADH + H+ (R03947, EC 1.3.1.76). Catalysed by precorrin-2 dehydrogenase: VPBB_1478.
(8) Sirohydrochlorin => Siroheme. Reaction R02864. No gene is listed for this step.

## Reaction sequence 20 (genes listed for only part of it)
(1) D-Erythrose 4-phosphate <=> 4-Phospho-D-erythronate. D-Erythrose 4-phosphate + NAD+ + H2O <=> 4-Phospho-D-erythronate + NADH + H+ (R01825, EC 1.2.1.72). Catalysed by D-erythrose 4-phosphate dehydrogenase: VPBB_2422.
(2) 4-Phospho-D-erythronate <=> 2-Oxo-3-hydroxy-4-phosphobutanoate. 4-Phospho-D-erythronate + NAD+ <=> 2-Oxo-3-hydroxy-4-phosphobutanoate + NADH + H+ (R04210, EC 1.1.1.290). Catalysed by erythronate-4-phosphate dehydrogenase: VPBB_2012.
(3) 2-Oxo-3-hydroxy-4-phosphobutanoate <=> O-Phospho-4-hydroxy-L-threonine. O-Phospho-4-hydroxy-L-threonine + 2-Oxoglutarate <=> 2-Oxo-3-hydroxy-4-phosphobutanoate + L-Glutamate (R05085, EC 2.6.1.52). Catalysed by phosphoserine aminotransferase: VPBB_1170.
(4) O-Phospho-4-hydroxy-L-threonine => 2-Amino-3-oxo-4-phosphonooxybutyrate. O-Phospho-4-hydroxy-L-threonine + NAD+ <=> 2-Amino-3-oxo-4-phosphonooxybutyrate + NADH + H+ (R05681, EC 1.1.1.262). Catalysed by 4-hydroxythreonine-4-phosphate dehydrogenase: VPBB_0346.
(5) 2-Amino-3-oxo-4-phosphonooxybutyrate => 3-Amino-2-oxopropyl phosphate. 2-Amino-3-oxo-4-phosphonooxybutyrate <=> 3-Amino-2-oxopropyl phosphate + CO2 (R07406, EC 1.1.1.262). Catalysed by 4-hydroxythreonine-4-phosphate dehydrogenase: VPBB_0346.
(6) 3-Amino-2-oxopropyl phosphate => Pyridoxine phosphate. 3-Amino-2-oxopropyl phosphate + 1-Deoxy-D-xylulose 5-phosphate <=> Pyridoxine phosphate + Orthophosphate + 2 H2O (R05838, EC 2.6.99.2). Catalysed by pyridoxine 5-phosphate synthase: VPBB_2392.
(7) Pyridoxine phosphate => Pyridoxal phosphate. Reaction R00278. No gene is listed for this step.

## Reaction sequence 21 (genes listed for only part of it)
(1) Chorismate <=> 4-Hydroxybenzoate. Reaction R01302 (VPBB_2787), as in step 1 of reaction sequence 18.
(2) 4-Hydroxybenzoate + all-trans-Polyprenyl diphosphate => 4-Hydroxy-3-polyprenylbenzoate. Reaction R05000 (VPBB_2786), as in step 2 of reaction sequence 18.
(3) 4-Hydroxy-3-polyprenylbenzoate => 2-Polyprenylphenol. Reaction R04985 (VPBB_2831, VPBB_0325), as in step 3 of reaction sequence 18.
(4) 2-Polyprenylphenol => 2-Polyprenyl-6-hydroxyphenol. 2-Polyprenylphenol + Prephenate + Acceptor <=> 2-Polyprenyl-6-hydroxyphenol + Phenylpyruvate + CO2 + Reduced acceptor (R13439, EC 1.97.1.15). Catalysed by 2-(all-trans-polyprenyl)phenol 6-hydroxylase (prephenate) UbiU: VPBB_2273; 2-(all-trans-polyprenyl)phenol 6-hydroxylase (prephenate) UbiV: VPBB_2274.
(5) 2-Polyprenyl-6-hydroxyphenol => 2-Polyprenyl-6-methoxyphenol. Reaction R08769. No gene is listed for this step.
(6) 2-Polyprenyl-6-methoxyphenol => 2-Methoxy-6-all-trans-polyprenyl-1,4-benzoquinol. 2-Polyprenyl-6-methoxyphenol + Prephenate + Acceptor <=> 2-Methoxy-6-all-trans-polyprenyl-1,4-benzoquinol + Phenylpyruvate + CO2 + Reduced acceptor (R13440, EC 1.97.1.15). Catalysed by 2-(all-trans-polyprenyl)phenol 6-hydroxylase (prephenate) UbiU: VPBB_2273; 2-(all-trans-polyprenyl)phenol 6-hydroxylase (prephenate) UbiV: VPBB_2274.
(7) 2-Methoxy-6-all-trans-polyprenyl-1,4-benzoquinol => 5-Methoxy-2-methyl-3-(all-trans-polyprenyl)benzene-1,4-diol. Reaction R09737 (VPBB_0090), as in step 7 of reaction sequence 18.
(8) 5-Methoxy-2-methyl-3-(all-trans-polyprenyl)benzene-1,4-diol => 3-Demethylubiquinol. 5-Methoxy-2-methyl-3-(all-trans-polyprenyl)benzene-1,4-diol + Prephenate + Acceptor <=> 3-Demethylubiquinol + Phenylpyruvate + CO2 + Reduced acceptor (R13441, EC 1.97.1.15). Catalysed by 2-(all-trans-polyprenyl)phenol 6-hydroxylase (prephenate) UbiU: VPBB_2273; 2-(all-trans-polyprenyl)phenol 6-hydroxylase (prephenate) UbiV: VPBB_2274.
(9) 3-Demethylubiquinol => Ubiquinol. Reaction R12657. No gene is listed for this step.

## Reaction sequence 22 (genes listed for only part of it)
(1) L-Valine <=> 3-Methyl-2-oxobutanoic acid. L-Valine + 2-Oxoglutarate <=> 3-Methyl-2-oxobutanoic acid + L-Glutamate (R01214, EC 2.6.1.42). Catalysed by branched-chain amino acid aminotransferase: VPBB_2909.
(2) 3-Methyl-2-oxobutanoic acid => 2-Dehydropantoate. 5,10-Methylenetetrahydrofolate + 3-Methyl-2-oxobutanoic acid + H2O <=> Tetrahydrofolate + 2-Dehydropantoate (R01226, EC 2.1.2.11). Catalysed by 3-methyl-2-oxobutanoate hydroxymethyltransferase: VPBB_2330.
(3) 2-Dehydropantoate => (R)-Pantoate. (R)-Pantoate + NADP+ <=> 2-Dehydropantoate + NADPH + H+ (R02472, EC 1.1.1.169). Catalysed by 2-dehydropantoate 2-reductase: VPBB_2192.
(4) New starting compound: L-Aspartate => beta-Alanine. Reaction R00489. No gene is listed for this step.
(5) (R)-Pantoate + beta-Alanine => Pantothenate. ATP + (R)-Pantoate + beta-Alanine <=> AMP + Diphosphate + Pantothenate (R02473, EC 6.3.2.1). Catalysed by pantoate--beta-alanine ligase: VPBB_2331.

## Further reactions
* D-Fructose 6-phosphate => D-Mannose 6-phosphate. D-Mannose 6-phosphate <=> D-Fructose 6-phosphate (R00772, EC 5.3.1.8). Catalysed by mannose-6-phosphate isomerase: VPBB_0243, VPBB_A0879, VPBB_A1297.
* D-Glucose 1-phosphate => UDP-glucose. UTP + D-Glucose 1-phosphate <=> Diphosphate + UDP-glucose (R00289, EC 2.7.7.9). Catalysed by UTP--glucose-1-phosphate uridylyltransferase: VPBB_0249, VPBB_2531.
* UDP-glucose => UDP-glucuronate. UDP-glucose + H2O + 2 NAD+ <=> UDP-glucuronate + 2 NADH + 2 H+ (R00286, EC 1.1.1.22). Catalysed by UDPglucose 6-dehydrogenase: VPBB_0248.
* Thiamin monophosphate => Thiamine. Thiamin monophosphate + H2O <=> Thiamine + Orthophosphate (R02135, EC 3.1.3.1). Catalysed by alkaline phosphatase: VPBB_1983, VPBB_A0977.
* 8-Amino-7-(carboxyamino)nonanoate => Dethiobiotin. 8-Amino-7-(carboxyamino)nonanoate + ATP <=> Dethiobiotin + ADP + Orthophosphate (R12934, EC 6.3.3.3). Catalysed by dethiobiotin synthetase: VPBB_1044.
* Chorismate => 4-Amino-4-deoxychorismate. Chorismate + L-Glutamine <=> 4-Amino-4-deoxychorismate + L-Glutamate (R01716, EC 2.6.1.85). Catalysed by para-aminobenzoate synthetase component II: VPBB_2652; para-aminobenzoate synthetase component I: VPBB_1726.
* 4-Amino-4-deoxychorismate => 4-Aminobenzoate. 4-Amino-4-deoxychorismate <=> 4-Aminobenzoate + Pyruvate (R05553, EC 4.1.3.38). Catalysed by 4-amino-4-deoxychorismate lyase: VPBB_1885.
* Phylloquinone => Phylloquinol. Phylloquinone + NADH + H+ <=> Phylloquinol + NAD+ (R03816, EC 1.6.5.2). Catalysed by NAD(P)H dehydrogenase (quinone): VPBB_2096, VPBB_A1587.
* Heme => Heme O. Heme + H2O + trans,trans-Farnesyl diphosphate <=> Heme O + Diphosphate (R07411, EC 2.5.1.141). Catalysed by heme o synthase: VPBB_A0493, VPBB_A0577.
* Heme O => Heme A. Heme O + H2O + 2 Acceptor <=> Heme A + 2 Reduced acceptor (R07412, EC 1.17.99.9). Catalysed by heme a synthase: VPBB_A0492.
* GTP => 7,8-Dihydroneopterin 3'-triphosphate. GTP + H2O <=> 7,8-Dihydroneopterin 3'-triphosphate + Formate (R00424, EC 3.5.4.16). Catalysed by GTP cyclohydrolase IA: VPBB_A1069.
* 7,8-Dihydroneopterin 3'-triphosphate => 6-Pyruvoyltetrahydropterin. 7,8-Dihydroneopterin 3'-triphosphate <=> 6-Pyruvoyltetrahydropterin + Triphosphate (R04286, EC 4.2.3.12). Catalysed by 6-pyruvoyltetrahydropterin/6-carboxytetrahydropterin synthase: VPBB_1734.
* 4-Methyl-5-(2-phosphooxyethyl)thiazole + 4-Amino-5-hydroxymethyl-2-methylpyrimidine diphosphate => Thiamin monophosphate. 4-Amino-5-hydroxymethyl-2-methylpyrimidine diphosphate + 4-Methyl-5-(2-phosphooxyethyl)thiazole <=> Diphosphate + Thiamin monophosphate (R03223, EC 2.5.1.3). Catalysed by thiamine-phosphate pyrophosphorylase: VPBB_2857, VPBB_A0121.
* Menaquinone => Menaquinol. Menaquinone + H+ + NADH <=> Menaquinol + NAD+ (R02964, EC 1.6.5.2). Catalysed by NAD(P)H dehydrogenase (quinone): VPBB_2096, VPBB_A1587.
* NAD+ => NADP+. ATP + NAD+ <=> ADP + NADP+ (R00104, EC 2.7.1.23). Catalysed by NAD+ kinase: VPBB_0621.
* Dihydrofolate <=> Folate. Dihydrofolate + NAD+ <=> Folate + NADH + H+ (R02235, EC 1.5.1.3). Catalysed by dihydrofolate reductase: VPBB_0342.
* Folate => Tetrahydrofolate. Tetrahydrofolate + 2 NAD+ <=> Folate + 2 NADH + 2 H+ (R00937, EC 1.5.1.3). Catalysed by dihydrofolate reductase: VPBB_0342.
* Tetrahydrofolate <=> THF-L-glutamate. ATP + Tetrahydrofolate + L-Glutamate <=> ADP + Orthophosphate + THF-L-glutamate (R00942, EC 6.3.2.17). Catalysed by dihydrofolate synthase / folylpolyglutamate synthase: VPBB_2007.
* Folate => Tetrahydrofolate. Tetrahydrofolate + 2 NADP+ <=> Folate + 2 NADPH + 2 H+ (R00940, EC 1.5.1.3). Catalysed by dihydrofolate reductase: VPBB_0342.
* Dihydrofolate <=> Folate. Dihydrofolate + NADP+ <=> Folate + NADPH + H+ (R02236, EC 1.5.1.3). Catalysed by dihydrofolate reductase: VPBB_0342.
* UDP-glucuronate <=> UDP-D-galacturonate (R01385, EC 5.1.3.6). Catalysed by UDP-glucuronate 4-epimerase: VPBB_1859.
* Thiamine => 5-(2-Hydroxyethyl)-4-methylthiazole + 4-Amino-5-hydroxymethyl-2-methylpyrimidine. Thiamine + H2O <=> 4-Amino-5-hydroxymethyl-2-methylpyrimidine + 5-(2-Hydroxyethyl)-4-methylthiazole + H+ (R02133, EC 3.5.99.2). Catalysed by thiaminase (transcriptional activator TenA): VPBB_A0123.
* 4-Amino-5-hydroxymethyl-2-methylpyrimidine => 4-Amino-2-methyl-5-(phosphooxymethyl)pyrimidine. ATP + 4-Amino-5-hydroxymethyl-2-methylpyrimidine <=> ADP + 4-Amino-2-methyl-5-(phosphooxymethyl)pyrimidine (R03471, EC 2.7.1.49). Catalysed by hydroxymethylpyrimidine/phosphomethylpyrimidine kinase: VPBB_A0127.
* 5-(2-Hydroxyethyl)-4-methylthiazole => 4-Methyl-5-(2-phosphooxyethyl)thiazole. ATP + 5-(2-Hydroxyethyl)-4-methylthiazole <=> ADP + 4-Methyl-5-(2-phosphooxyethyl)thiazole (R04448, EC 2.7.1.50). Catalysed by hydroxyethylthiazole kinase: VPBB_A0122.
* Enzyme N6-(dihydrolipoyl)lysine <=> Enzyme N6-(lipoyl)lysine. Enzyme N6-(dihydrolipoyl)lysine + NAD+ <=> Enzyme N6-(lipoyl)lysine + NADH + H+ (R07618, EC 1.8.1.4). Catalysed by dihydrolipoyl dehydrogenase: VPBB_2339.
* Pyridoxal <=> Pyridoxal phosphate. ATP + Pyridoxal <=> ADP + Pyridoxal phosphate (R00174, EC 2.7.1.35). Catalysed by pyridoxine kinase: VPBB_1284, VPBB_A1496.
* L-Methionine => S-Adenosyl-L-methionine. Orthophosphate + Diphosphate + S-Adenosyl-L-methionine <=> ATP + L-Methionine + H2O (R00177, EC 2.5.1.6). Catalysed by S-adenosylmethionine synthetase: VPBB_2426.
* Nicotinamide => Nicotinate. Nicotinamide + H2O <=> Nicotinate + Ammonia (R01268, EC 3.5.1.19). Catalysed by nicotinamidase/pyrazinamidase: VPBB_A0287.
* Nicotinate => Nicotinate D-ribonucleotide. Nicotinate D-ribonucleotide + Diphosphate + ADP + Orthophosphate <=> Nicotinate + 5-Phospho-alpha-D-ribose 1-diphosphate + ATP + H2O + H+ (R01724, EC 6.3.4.21). Catalysed by nicotinate phosphoribosyltransferase: VPBB_A0290.
* Cob(I)alamin => Cobamide coenzyme. ATP + Cob(I)alamin <=> Triphosphate + Cobamide coenzyme (R01492, EC 2.5.1.17). Catalysed by cob(I)alamin adenosyltransferase: VPBB_1899.
* Pyridoxine <=> Pyridoxine phosphate. ATP + Pyridoxine <=> ADP + Pyridoxine phosphate (R01909, EC 2.7.1.35). Catalysed by pyridoxine kinase: VPBB_1284, VPBB_A1496.
* 3-(4-Hydroxyphenyl)pyruvate => Homogentisate. 3-(4-Hydroxyphenyl)pyruvate + Oxygen <=> Homogentisate + CO2 (R02521, EC 1.13.11.27). Catalysed by 4-hydroxyphenylpyruvate dioxygenase: VPBB_1271.
* L-Cysteine => [Enzyme]-S-sulfanylcysteine. [Enzyme]-cysteine + L-Cysteine <=> [Enzyme]-S-sulfanylcysteine + L-Alanine (R07460, EC 2.8.1.7). Catalysed by cysteine desulfurase: VPBB_0568.
* 7,8-Dihydrobiopterin => Tetrahydrobiopterin. Tetrahydrobiopterin + NADP+ <=> 7,8-Dihydrobiopterin + NADPH + H+ (R11765, EC 1.5.1.3). Catalysed by dihydrofolate reductase: VPBB_0342.
* THF-polyglutamate <=> THF-polyglutamate. ATP + THF-polyglutamate(n) + L-Glutamate <=> ADP + Orthophosphate + THF-polyglutamate(n+1) (R04241, EC 6.3.2.17). Catalysed by dihydrofolate synthase / folylpolyglutamate synthase: VPBB_2007.

## Other genes on the map
* VPBB_2271: Putative lipid carrier protein [K24843]

Name of this pathway: Biosynthesis of cofactors - Vibrio parahaemolyticus BB22OP
KEGG pathway vpb01240

## Modules complete in this genome
* Riboflavin biosynthesis, plants and bacteria, GTP => riboflavin/FMN/FAD (M00125)
* Tetrahydrofolate biosynthesis, GTP => THF (M00126)
* Thiamine biosynthesis, prokaryotes, AIR (+ DXP/tyrosine) => TMP/TPP (M00127)
* Adenine ribonucleotide biosynthesis, IMP => ADP,ATP (M00049)
* De novo pyrimidine biosynthesis, glutamine (+ PRPP) => UMP (M00051)
* Pyrimidine ribonucleotide biosynthesis, UMP => UDP/UTP,CDP/CTP (M00052)
* C1-unit interconversion, prokaryotes (M00140)
* NAD biosynthesis, aspartate => quinolinate => NAD (M00115)
* Menaquinone biosynthesis, chorismate (+ polyprenyl-PP) => menaquinol (M00116)
* Glutathione biosynthesis, glutamate => glutathione (M00118)
* Coenzyme A biosynthesis, pantothenate => CoA (M00120)
* Cobalamin biosynthesis, cobyrinate a,c-diamide => cobalamin (M00122)
* Biotin biosynthesis, pimeloyl-ACP/CoA => biotin (M00123)
* Lipoic acid biosynthesis, plants and bacteria, octanoyl-ACP => dihydrolipoyl-E2/H (M00881)
* Molybdenum cofactor biosynthesis, GTP => molybdenum cofactor (M00880)
